A KEGG organism pathway
Organism: Vibrio cholerae O1 2010EL-1786 (Prokaryotes > Bacteria > other Gammaproteobacteria > Vibrio)
Genes are placed on KEGG's reference pathway by orthology. The organism may not use every step.

## Reaction sequence 1
Step 1: Sulfate <=> Adenylyl sulfate. ATP + Sulfate <=> Diphosphate + Adenylyl sulfate (R00529, EC 2.7.7.4). Catalysed by sulfate adenylyltransferase subunit 1: cysN (Vch1786_I2054); sulfate adenylyltransferase subunit 2: cysD (Vch1786_I2055).
Step 2: Adenylyl sulfate => 3'-Phosphoadenylyl sulfate. ATP + Adenylyl sulfate <=> ADP + 3'-Phosphoadenylyl sulfate (R00509, EC 2.7.1.25). Catalysed by adenylylsulfate kinase: cysC (Vch1786_I2053).
Step 3: 3'-Phosphoadenylyl sulfate => Sulfite. Thioredoxin + 3'-Phosphoadenylyl sulfate <=> Thioredoxin disulfide + Sulfite + Adenosine 3',5'-bisphosphate (R02021, EC 1.8.4.8). Catalysed by phosphoadenosine phosphosulfate reductase: cysH (Vch1786_I2690).
Step 4: Sulfite <=> Hydrogen sulfide. Hydrogen sulfide + 3 NADP+ + 3 H2O <=> Sulfite + 3 NADPH + 3 H+ (R00858, EC 1.8.1.2). Catalysed by sulfite reductase (NADPH) flavoprotein alpha-component: cysJ (Vch1786_I2688); sulfite reductase (NADPH) hemoprotein beta-component: Vch1786_I2689.

## Reaction sequence 2
Step 1: L-Serine => O-Acetyl-L-serine. L-Serine + Acetyl-CoA <=> O-Acetyl-L-serine + CoA (R00586, EC 2.3.1.30). Catalysed by serine O-acetyltransferase: cysE (Vch1786_I2144), Vch1786_I0425, Vch1786_I0429.
Step 2: O-Acetyl-L-serine + Hydrogen sulfide => L-Cysteine. O-Acetyl-L-serine + Hydrogen sulfide <=> L-Cysteine + Acetate (R00897, EC 2.5.1.47). Catalysed by cysteine synthase: Vch1786_I0472, Vch1786_I0564.

## Further reactions
  3'-Phosphoadenylyl sulfate => Adenylyl sulfate. 3'-Phosphoadenylyl sulfate + H2O <=> Adenylyl sulfate + Orthophosphate (R00508, EC 3.1.3.7). Catalysed by 3'(2'), 5'-bisphosphate nucleotidase: cysQ (Vch1786_I2216).
  O-Succinyl-L-homoserine + Hydrogen sulfide => Succinate + L-Homocysteine. O-Succinyl-L-homoserine + Hydrogen sulfide <=> L-Homocysteine + Succinate (R01288, EC 2.5.1.48). Catalysed by cystathionine gamma-synthase: metB (Vch1786_I2176).
  Thiosulfate => Sulfite. Thiosulfate + Cyanide ion <=> Sulfite + Thiocyanate (R01931, EC 2.8.1.1). Catalysed by thiosulfate/3-mercaptopyruvate sulfurtransferase: Vch1786_II0305; thiosulfate sulfurtransferase: glpE (Vch1786_I2307).
  L-Homoserine => O-Succinyl-L-homoserine. Succinyl-CoA + L-Homoserine <=> CoA + O-Succinyl-L-homoserine (R01777, EC 2.3.1.46). Catalysed by homoserine O-succinyltransferase/O-acetyltransferase: metA (Vch1786_I1110).

## Other genes on the map
  cysP (Vch1786_I2844): thiosulfate ABC transporter, periplasmic thiosulfate-binding protein [K02048]
  Vch1786_II0152: sulfate/thiosulfate transport system substrate-binding protein [K23163]
  Vch1786_I2845: sulfate/thiosulfate transport system permease protein [K02046]
  cysW (Vch1786_I2846): sulfate ABC transporter, permease protein [K02047]
  cysA (Vch1786_I2847): sulfate ABC transporter, ATP-binding protein [K02045; EC 7.3.2.3]

## Compounds on the reference map, across all species
Acetate; Succinate; 3'-Phosphoadenylyl sulfate; Adenosine 3',5'-bisphosphate; Sulfate; L-Serine; Acetaldehyde; Sulfur; Sulfite; L-Cysteine; L-Homocysteine; Adenylyl sulfate; Taurine; L-Homoserine; Hydrogen sulfide; Thiosulfate; Methanethiol; Dimethyl sulfide; O-Acetyl-L-serine; O-Succinyl-L-homoserine; Trithionate; Tetrathionate; 2-(Methylthio)ethanesulfonate; S,S-Dimethyl-beta-propiothetin; 3-(Methylthio)propanoate; Dimethyl sulfone; Dimethyl sulfoxide; Methanesulfonic acid; Alkanesulfonate; S-Sulfanylglutathione; Polysulfide; 3-(Methylthio)propanoyl-CoA; 3-(Methylthio)acryloyl-CoA; Protein-trisulfide

Name of this pathway: Sulfur metabolism - Vibrio cholerae O1 2010EL-1786
KEGG pathway vce00920
Class: Metabolism > Energy metabolism

Sulfur is an essential element for life and the metabolism of organic sulfur compounds plays an important role in the global sulfur cycle. Sulfur occurs in various oxidation states ranging from +6 in sulfate to -2 in sulfide (H2S). Sulfate reduction can occur in both an energy consuming assimilatory pathway and an energy producing dissimilatory pathway. The assimilatory pathway, which is found in a wide range of organisms, produces reduced sulfur compounds for the biosynthesis of S-containing amino acids and does not lead to direct excretion of sulfide. In the dissimilatory pathway, which is restricted to obligatory anaerobic bacterial and archaeal lineages, sulfate (or sulfur) is the terminal electron acceptor of the respiratory chain producing large quantities of inorganic sulfide. Both pathways start from the activation of sulfate by reaction with ATP to form adenylyl sulfate (APS). In the assimilatory pathway APS is converted to 3'-phosphoadenylyl sulfate (PAPS) and then reduced to sulfite, and sulfite is further reduced to sulfide by the assimilatory sulfite reductase. In the dissimilatory pathway APS is directly reduced to sulfite, and sulfite is further reduced to sulfide by the dissimilatory sulfite reductase. The capacity for oxidation of sulfur is quite widespread among bacteria and archaea, comprising phototrophs and chemolithoautotrophs. The SOX (sulfur-oxidation) system is a well-known sulfur oxidation pathway and is found in both photosynthetic and non-photosynthetic sulfur-oxidizing bacteria. Green sulfur bacteria and purple sulfur bacteria carry out anoxygenic photosynthesis with reduced sulfur compounds such as sulfide and elemental sulfur, as well as thiosulfate (in some species with the SOX system), as the electron donor for photoautotrophic growth. In some chemolithoautotrophic sulfur oxidizers (such as Thiobacillus denitrificans), it has been suggested that dissimilatory sulfur reduction enzymes operate in the reverse direction, forming a sulfur oxidation pathway from sulfite to APS and then to sulfate.

## Modules complete in this genome
  Cysteine biosynthesis, serine => cysteine (M00021)
  Assimilatory sulfate reduction, sulfate => H2S (M00176)

## Related pathways
  Glycine, serine and threonine metabolism; Cysteine and methionine metabolism; Methane metabolism; Other carbon fixation pathways
